Biosynthesis of secondary metabolites - Bartonella machadoae (part 2 of 2)
KEGG pathway bmac01110
Organism: Bartonella machadoae (Prokaryotes > Bacteria > Alphaproteobacteria > Bartonella)
Derived from the reference map by orthology, which does not show that the pathway is active here.

Further reactions
- Malonyl-CoA <=> Dodecanoyl-[acyl-carrier protein]. Malonyl-CoA + Acetyl-CoA <=> Dodecanoyl-[acyl-carrier protein] (R11671). Catalysed by 3-oxoacyl-[acyl-carrier protein] reductase: fabG (LNM86_07385); enoyl-[acyl-carrier protein] reductase I: fabI (LNM86_00050), fabI (LNM86_04190); [acyl-carrier-protein] S-malonyltransferase: fabD.
- L-Aspartate <=> Oxaloacetate. L-Aspartate + 2-Oxoglutarate <=> Oxaloacetate + L-Glutamate (R00355, EC 2.6.1.1). Catalysed by aspartate aminotransferase: LNM86_08800.
- Pyruvate <=> Phosphoenolpyruvate. ATP + Pyruvate <=> ADP + Phosphoenolpyruvate (R00200, EC 2.7.1.40). Catalysed by pyruvate kinase: pyk (LNM86_10820).
- Pyruvate <=> Acetyl-CoA. Pyruvate + CoA + NAD+ <=> Acetyl-CoA + CO2 + NADH + H+ (R00209, EC 1.2.1.104). Catalysed by pyruvate dehydrogenase E1 component subunit alpha: pdhA (LNM86_02115); pyruvate dehydrogenase E1 component subunit beta: LNM86_02120; dihydrolipoyl dehydrogenase: lpdA; pyruvate dehydrogenase E2 component (dihydrolipoyllysine-residue acetyltransferase): LNM86_02125.
- L-Tyrosine <=> 3-(4-Hydroxyphenyl)pyruvate. L-Tyrosine + 2-Oxoglutarate <=> 3-(4-Hydroxyphenyl)pyruvate + L-Glutamate (R00734, EC 2.6.1.1). Catalysed by aspartate aminotransferase: LNM86_08800.
- Dimethylallyl diphosphate <=> tRNA containing 6-isopentenyladenosine. Dimethylallyl diphosphate + tRNA adenine <=> Diphosphate + tRNA containing 6-isopentenyladenosine (R01122, EC 2.5.1.75). Catalysed by tRNA dimethylallyltransferase: miaA (LNM86_08370).
- Dimethylallyl diphosphate <=> 1-Hydroxy-2-methyl-2-butenyl 4-diphosphate. Dimethylallyl diphosphate + 2 Oxidized ferredoxin + H2O <=> 1-Hydroxy-2-methyl-2-butenyl 4-diphosphate + 2 Reduced ferredoxin + 2 H+ (R08210, EC 1.17.7.4). Catalysed by 4-hydroxy-3-methylbut-2-en-1-yl diphosphate reductase: ispH.
- 2-Oxoglutarate <=> Succinyl-CoA. 2-Oxoglutarate + CoA + NAD+ <=> Succinyl-CoA + CO2 + NADH + H+ (R08549, EC 1.2.1.105). Catalysed by 2-oxoglutarate dehydrogenase E1 component: LNM86_11980; dihydrolipoyl dehydrogenase: lpdA; 2-oxoglutarate dehydrogenase E2 component (dihydrolipoamide succinyltransferase): odhB (LNM86_11975).
- L-Glutamate <=> L-Glutamyl 5-phosphate. ATP + L-Glutamate <=> ADP + L-Glutamyl 5-phosphate (R00239, EC 2.7.2.11). Catalysed by glutamate 5-kinase: proB (LNM86_00985).
- L-Glutamate <=> N-Acetyl-L-glutamate. Acetyl-CoA + L-Glutamate <=> CoA + N-Acetyl-L-glutamate (R00259, EC 2.3.1.1). Catalysed by glutamate N-acetyltransferase / amino-acid N-acetyltransferase: argJ (LNM86_01200).
- N-Acetyl-L-glutamate <=> N-Acetyl-L-glutamate 5-phosphate. ATP + N-Acetyl-L-glutamate <=> ADP + N-Acetyl-L-glutamate 5-phosphate (R02649, EC 2.7.2.8). Catalysed by acetylglutamate kinase: argB (LNM86_12465).
- Heme <=> Heme O. Heme + H2O + trans,trans-Farnesyl diphosphate <=> Heme O + Diphosphate (R07411, EC 2.5.1.141). Catalysed by heme o synthase: cyoE (LNM86_03205).
- Heme O <=> Heme A. Heme O + H2O + 2 Acceptor <=> Heme A + 2 Reduced acceptor (R07412, EC 1.17.99.9). Catalysed by heme a synthase: LNM86_05745.
- 3-Phospho-D-glycerate <=> 3-Phospho-D-glyceroyl phosphate. ATP + 3-Phospho-D-glycerate <=> ADP + 3-Phospho-D-glyceroyl phosphate (R01512, EC 2.7.2.3). Catalysed by phosphoglycerate kinase: LNM86_10780.
- L-Serine <=> Pyruvate. L-Serine <=> Pyruvate + Ammonia (R00220, EC 4.3.1.17, 4.3.1.19). Catalysed by L-serine dehydratase: LNM86_02315; threonine dehydratase: ilvA (LNM86_04725).
- O-Phospho-L-serine <=> 3-Phosphonooxypyruvate. O-Phospho-L-serine + 2-Oxoglutarate <=> 3-Phosphonooxypyruvate + L-Glutamate (R04173, EC 2.6.1.52). Catalysed by phosphoserine aminotransferase: LNM86_01840.
- 2-Oxo-5-methylthiopentanoic acid <=> Homomethionine. 2-Oxo-5-methylthiopentanoic acid + L-Amino acid <=> Homomethionine + 2-Oxo acid (R08622, EC 2.6.1.-). Catalysed by branched-chain amino acid aminotransferase: LNM86_05075.
- 2-Phospho-D-glycerate <=> Phosphoenolpyruvate. 2-Phospho-D-glycerate <=> Phosphoenolpyruvate + H2O (R00658, EC 4.2.1.11). Catalysed by enolase 1/2/3: eno (LNM86_02095).
- 2-Phospho-D-glycerate <=> 3-Phospho-D-glycerate (R01518, EC 5.4.2.11). Catalysed by 2,3-bisphosphoglycerate-dependent phosphoglycerate mutase: LNM86_03960.
- Ammonia <=> L-Glutamine. L-Glutamine + H2O <=> L-Glutamate + Ammonia (R00256, EC 3.5.1.2, 6.3.5.5). Catalysed by carbamoyl-phosphate synthase large subunit: carB; carbamoyl-phosphate synthase small subunit: carA; phosphoribosylformylglycinamidine synthase subunit PurQ / glutaminase: purQ (LNM86_05190).
- L-Proline <=> (S)-1-Pyrroline-5-carboxylate. L-Proline + NAD+ <=> (S)-1-Pyrroline-5-carboxylate + NADH + H+ (R01248, EC 1.5.1.2). Catalysed by pyrroline-5-carboxylate reductase: LNM86_04015.
- L-Proline <=> (S)-1-Pyrroline-5-carboxylate. L-Proline + NADP+ <=> (S)-1-Pyrroline-5-carboxylate + NADPH + H+ (R01251, EC 1.5.1.2). Catalysed by pyrroline-5-carboxylate reductase: LNM86_04015.
- Links D-Glyceraldehyde and D-Glycerate. D-Glyceraldehyde + NAD+ + H2O <=> D-Glycerate + NADH + H+ (R01752, EC 1.2.1.3). Catalysed by aldehyde dehydrogenase (NAD+): LNM86_01865.
- CDP-diacylglycerol <=> Phosphatidylserine. CDP-diacylglycerol + L-Serine <=> CMP + Phosphatidylserine (R01800, EC 2.7.8.8). Catalysed by CDP-diacylglycerol---serine O-phosphatidyltransferase: pssA (LNM86_02930).
- Phosphatidylserine <=> Phosphatidylethanolamine. Phosphatidylserine <=> Phosphatidylethanolamine + CO2 (R02055, EC 4.1.1.65). Catalysed by phosphatidylserine decarboxylase: LNM86_02925.
- Phosphatidate <=> CDP-diacylglycerol. CTP + Phosphatidate <=> Diphosphate + CDP-diacylglycerol (R01799, EC 2.7.7.41). Catalysed by phosphatidate cytidylyltransferase: LNM86_02380.
- CDP-diacylglycerol <=> Phosphatidylcholine. CDP-diacylglycerol + Choline <=> CMP + Phosphatidylcholine (R05794, EC 2.7.8.24). Catalysed by phosphatidylcholine synthase: LNM86_06965.
- Phosphatidate <=> 1-Acyl-sn-glycerol 3-phosphate. Phosphatidate + CoA <=> 1-Acyl-sn-glycerol 3-phosphate + Acyl-CoA (R02241, EC 2.3.1.51). Catalysed by 1-acyl-sn-glycerol-3-phosphate acyltransferase: LNM86_11865.
- ADP <=> ATP. ATP + NDP <=> ADP + Nucleoside triphosphate (R00331, EC 2.7.4.6). Catalysed by nucleoside-diphosphate kinase: ndk (LNM86_07300).
- L-Glutamate 5-semialdehyde <=> L-Glutamyl 5-phosphate. L-Glutamate 5-semialdehyde + Orthophosphate + NADP+ <=> L-Glutamyl 5-phosphate + NADPH + H+ (R03313, EC 1.2.1.41). Catalysed by glutamate-5-semialdehyde dehydrogenase: LNM86_00990.
- N-Acetyl-L-glutamate 5-semialdehyde <=> N-Acetyl-L-glutamate 5-phosphate. N-Acetyl-L-glutamate 5-semialdehyde + Orthophosphate + NADP+ <=> N-Acetyl-L-glutamate 5-phosphate + NADPH + H+ (R03443, EC 1.2.1.38). Catalysed by N-acetyl-gamma-glutamyl-phosphate reductase: argC (LNM86_05750).
- L-Ornithine <=> Putrescine. L-Ornithine <=> Putrescine + CO2 (R00670, EC 4.1.1.17). Catalysed by ornithine decarboxylase: LNM86_07905.
- sn-Glycerol 3-phosphate <=> Glycerone phosphate. sn-Glycerol 3-phosphate + NAD+ <=> Glycerone phosphate + NADH + H+ (R00842, EC 1.1.1.94). Catalysed by glycerol-3-phosphate dehydrogenase (NAD(P)+): gpsA (LNM86_00045).
- sn-Glycerol 3-phosphate <=> Glycerone phosphate. sn-Glycerol 3-phosphate + NADP+ <=> Glycerone phosphate + NADPH + H+ (R00844, EC 1.1.1.94). Catalysed by glycerol-3-phosphate dehydrogenase (NAD(P)+): gpsA.
- sn-Glycerol 3-phosphate <=> Glycerone phosphate. sn-Glycerol 3-phosphate + FAD <=> Glycerone phosphate + FADH2 (R00848, EC 1.1.5.3). Catalysed by glycerol-3-phosphate dehydrogenase: glpD (LNM86_06705).
- sn-Glycerol 3-phosphate <=> 1-Acyl-sn-glycerol 3-phosphate. Acyl phosphate + sn-Glycerol 3-phosphate <=> 1-Acyl-sn-glycerol 3-phosphate + Orthophosphate (R12241, EC 2.3.1.275). Catalysed by acyl phosphate:glycerol-3-phosphate acyltransferase: plsY (LNM86_06760).
- D-Ribulose 5-phosphate <=> D-Xylulose 5-phosphate (R01529, EC 5.1.3.1). Catalysed by ribulose-phosphate 3-epimerase: rpe (LNM86_05215).
- 2-Polyprenyl-6-methoxyphenol <=> 2-Polyprenyl-6-methoxy-1,4-benzoquinone. 2-Polyprenyl-6-methoxyphenol + Oxygen <=> 2-Polyprenyl-6-methoxy-1,4-benzoquinone + H2O (R08773, EC 1.14.13.-). Catalysed by 2-octaprenyl-6-methoxyphenol hydroxylase: LNM86_06970, LNM86_11100.
- 2-Polyprenyl-6-methoxy-1,4-benzoquinone <=> 2-Polyprenyl-3-methyl-6-methoxy-1,4-benzoquinone. 2-Polyprenyl-6-methoxy-1,4-benzoquinone + S-Adenosyl-L-methionine <=> 2-Polyprenyl-3-methyl-6-methoxy-1,4-benzoquinone + S-Adenosyl-L-homocysteine (R08774). Catalysed by demethylmenaquinone methyltransferase / 2-methoxy-6-polyprenyl-1,4-benzoquinol methylase: ubiE.
- D-Fructose 1,6-bisphosphate <=> Glycerone phosphate + D-Glyceraldehyde 3-phosphate (R01068, EC 4.1.2.13). Catalysed by fructose-bisphosphate aldolase, class I: LNM86_10775.
- D-Glyceraldehyde 3-phosphate <=> Glycerone phosphate (R01015, EC 5.3.1.1). Catalysed by triosephosphate isomerase (TIM): tpiA (LNM86_02075).
- D-Glyceraldehyde 3-phosphate <=> 3-Phospho-D-glyceroyl phosphate. D-Glyceraldehyde 3-phosphate + Orthophosphate + NAD+ <=> 3-Phospho-D-glyceroyl phosphate + NADH + H+ (R01061, EC 1.2.1.12). Catalysed by glyceraldehyde 3-phosphate dehydrogenase (phosphorylating): gap (LNM86_10785).
- D-Glyceraldehyde 3-phosphate + D-Fructose 6-phosphate <=> D-Erythrose 4-phosphate + D-Xylulose 5-phosphate. D-Fructose 6-phosphate + D-Glyceraldehyde 3-phosphate <=> D-Erythrose 4-phosphate + D-Xylulose 5-phosphate (R01067, EC 2.2.1.1). Catalysed by transketolase: LNM86_01540, tkt (LNM86_10800).
- D-Glyceraldehyde 3-phosphate + Sedoheptulose 7-phosphate <=> D-Xylulose 5-phosphate + D-Ribose 5-phosphate. Sedoheptulose 7-phosphate + D-Glyceraldehyde 3-phosphate <=> D-Ribose 5-phosphate + D-Xylulose 5-phosphate (R01641, EC 2.2.1.1). Catalysed by transketolase: LNM86_01540, tkt.
- D-Ribose 5-phosphate <=> 5-Phospho-alpha-D-ribose 1-diphosphate. ATP + D-Ribose 5-phosphate <=> AMP + 5-Phospho-alpha-D-ribose 1-diphosphate (R01049, EC 2.7.6.1). Catalysed by ribose-phosphate pyrophosphokinase: LNM86_08890.
- D-Ribose 5-phosphate <=> D-Ribulose 5-phosphate (R01056, EC 5.3.1.6). Catalysed by ribose 5-phosphate isomerase A: rpiA (LNM86_02465).
- D-Glyceraldehyde 3-phosphate + Sedoheptulose 7-phosphate <=> D-Erythrose 4-phosphate + D-Fructose 6-phosphate. Sedoheptulose 7-phosphate + D-Glyceraldehyde 3-phosphate <=> D-Erythrose 4-phosphate + D-Fructose 6-phosphate (R08575, EC 2.2.1.2). Catalysed by transaldolase: fsa (LNM86_10990).
- D-Fructose 6-phosphate <=> D-Fructose 1,6-bisphosphate. D-Fructose 1,6-bisphosphate + H2O <=> D-Fructose 6-phosphate + Orthophosphate (R00762, EC 3.1.3.11). Catalysed by fructose-1,6-bisphosphatase II / sedoheptulose-1,7-bisphosphatase: glpX (LNM86_05070).
- 2-Oxoadipate <=> Glutaryl-CoA. 2-Oxoadipate + CoA + NAD+ <=> Glutaryl-CoA + CO2 + NADH + H+ (R01933, EC 1.2.1.-). Catalysed by dihydrolipoyl dehydrogenase: lpdA; 2-oxoglutarate dehydrogenase E2 component (dihydrolipoamide succinyltransferase): odhB.
- Prephenate <=> 3-(4-Hydroxyphenyl)pyruvate. Prephenate + NAD+ <=> 3-(4-Hydroxyphenyl)pyruvate + CO2 + NADH + H+ (R01728, EC 1.3.1.12). Catalysed by cyclohexadieny/prephenate dehydrogenase: LNM86_11555.
- Isocitrate <=> Oxalosuccinate. Isocitrate + NADP+ <=> Oxalosuccinate + NADPH + H+ (R01899, EC 1.1.1.42). Catalysed by isocitrate dehydrogenase: LNM86_05050.
- Oxalosuccinate <=> 2-Oxoglutarate. Oxalosuccinate <=> 2-Oxoglutarate + CO2 (R00268, EC 1.1.1.42). Catalysed by isocitrate dehydrogenase: LNM86_05050.
- (S)-Malate <=> Fumarate. (S)-Malate <=> Fumarate + H2O (R01082, EC 4.2.1.2). Catalysed by fumarate hydratase, class II: fumC (LNM86_09305).
- D-Glucose 1-phosphate <=> alpha-D-Glucose 6-phosphate (R00959, EC 5.4.2.2). Catalysed by phosphoglucomutase: LNM86_09310.
- alpha-D-Glucose 6-phosphate <=> beta-D-Glucose 6-phosphate (R02739, EC 5.3.1.9). Catalysed by glucose-6-phosphate isomerase: pgi (LNM86_00110).
- beta-D-Glucose 6-phosphate <=> D-Glucono-1,5-lactone 6-phosphate. beta-D-Glucose 6-phosphate + NADP+ <=> D-Glucono-1,5-lactone 6-phosphate + NADPH + H+ (R02736, EC 1.1.1.363, 1.1.1.49). Catalysed by glucose-6-phosphate 1-dehydrogenase: zwf (LNM86_01935).
- D-Glucono-1,5-lactone 6-phosphate <=> 6-Phospho-D-gluconate. D-Glucono-1,5-lactone 6-phosphate + H2O <=> 6-Phospho-D-gluconate (R02035, EC 3.1.1.31). Catalysed by 6-phosphogluconolactonase: pgl (LNM86_01940).
- beta-D-Glucose 6-phosphate <=> D-Glucono-1,5-lactone 6-phosphate. beta-D-Glucose 6-phosphate + NAD+ <=> D-Glucono-1,5-lactone 6-phosphate + NADH + H+ (R10907, EC 1.1.1.363). Catalysed by glucose-6-phosphate 1-dehydrogenase: zwf.
- alpha-D-Glucose 6-phosphate <=> beta-D-Fructose 6-phosphate (R02740, EC 5.3.1.9). Catalysed by glucose-6-phosphate isomerase: pgi.
- alpha-D-Glucose 6-phosphate <=> D-Fructose 6-phosphate (R13199, EC 5.3.1.9). Catalysed by glucose-6-phosphate isomerase: pgi.
- D-Glucose 1-phosphate <=> D-Glucose 6-phosphate (R08639, EC 5.4.2.2). Catalysed by phosphoglucomutase: LNM86_09310.
- D-Glucose 6-phosphate <=> D-Fructose 6-phosphate (R00771, EC 5.3.1.9). Catalysed by glucose-6-phosphate isomerase: pgi.
- 1D-myo-Inositol 3-phosphate <=> myo-Inositol. 1D-myo-Inositol 3-phosphate + H2O <=> myo-Inositol + Orthophosphate (R01187, EC 3.1.3.25). Catalysed by myo-inositol-1(or 4)-monophosphatase: LNM86_01590, LNM86_10745.
- Succinate <=> Succinyl-CoA. ATP + Succinate + CoA <=> ADP + Orthophosphate + Succinyl-CoA (R00405, EC 6.2.1.5). Catalysed by succinyl-CoA synthetase alpha subunit: sucD (LNM86_11985); succinyl-CoA synthetase beta subunit: sucC (LNM86_11990).
- Succinate <=> Fumarate. Quinone + Succinate <=> Hydroquinone + Fumarate (R02164, EC 1.3.5.1). Catalysed by succinate dehydrogenase flavoprotein subunit: sdhA (LNM86_11355); succinate dehydrogenase iron-sulfur subunit: LNM86_11350; succinate dehydrogenase cytochrome b subunit: sdhC (LNM86_11365); succinate dehydrogenase membrane anchor subunit: sdhD (LNM86_11360).
- L-Threonine <=> 2-Oxobutanoate. L-Threonine <=> 2-Oxobutanoate + Ammonia (R00996, EC 4.3.1.19). Catalysed by threonine dehydratase: ilvA.
- Aminofructose 6-phosphate <=> Iminoerythrose 4-phosphate. Aminofructose 6-phosphate + D-Ribose 5-phosphate <=> Iminoerythrose 4-phosphate + Sedoheptulose 7-phosphate (R06590, EC 2.2.1.1). Catalysed by transketolase: LNM86_01540, tkt.
- AMP <=> ADP. ATP + AMP <=> 2 ADP (R00127, EC 2.7.4.3). Catalysed by adenylate kinase: LNM86_04930.
- IMP <=> 1-(5'-Phosphoribosyl)-5-formamido-4-imidazolecarboxamide. IMP + H2O <=> 1-(5'-Phosphoribosyl)-5-formamido-4-imidazolecarboxamide (R01127, EC 3.5.4.10). Catalysed by phosphoribosylaminoimidazolecarboxamide formyltransferase / IMP cyclohydrolase: purH (LNM86_11455).
- IMP <=> Xanthosine 5'-phosphate. IMP + NAD+ + H2O <=> Xanthosine 5'-phosphate + NADH + H+ (R01130, EC 1.1.1.205). Catalysed by IMP dehydrogenase: guaB (LNM86_01100).
- L-Asparagine <=> L-Aspartate. L-Asparagine + H2O <=> L-Aspartate + Ammonia (R00485, EC 3.5.1.1). Catalysed by L-asparaginase: LNM86_01230.
- Ethanol <=> Acetaldehyde. Ethanol + NAD+ <=> Acetaldehyde + NADH + H+ (R00754, EC 1.1.1.1). Catalysed by alcohol dehydrogenase: LNM86_05700.
- 5-Phosphoribosylamine <=> 5-Phospho-alpha-D-ribose 1-diphosphate. 5-Phosphoribosylamine + Diphosphate + L-Glutamate <=> L-Glutamine + 5-Phospho-alpha-D-ribose 1-diphosphate + H2O (R01072, EC 2.4.2.14). Catalysed by amidophosphoribosyltransferase: purF (LNM86_02940).
- L-Leucine <=> 4-Methyl-2-oxopentanoate. L-Leucine + 2-Oxoglutarate <=> 4-Methyl-2-oxopentanoate + L-Glutamate (R01090, EC 2.6.1.42). Catalysed by branched-chain amino acid aminotransferase: LNM86_05075.
- Apo-[acyl-carrier protein] <=> Acyl-carrier protein. CoA + Apo-[acyl-carrier protein] <=> Adenosine 3',5'-bisphosphate + Acyl-carrier protein (R01625, EC 2.7.8.7). Catalysed by holo-[acyl-carrier protein] synthase: acpS (LNM86_02850).
- N-Acetylornithine <=> N-Acetyl-L-glutamate 5-semialdehyde. N-Acetylornithine + 2-Oxoglutarate <=> N-Acetyl-L-glutamate 5-semialdehyde + L-Glutamate (R02283, EC 2.6.1.11). Catalysed by acetylornithine/N-succinyldiaminopimelate aminotransferase: LNM86_12670.
- 5-Phosphoribosylamine <=> 5'-Phosphoribosylglycinamide. ATP + 5-Phosphoribosylamine + Glycine <=> ADP + Orthophosphate + 5'-Phosphoribosylglycinamide (R04144, EC 6.3.4.13). Catalysed by phosphoribosylamine---glycine ligase: purD (LNM86_04165).
- 5'-Phosphoribosylglycinamide <=> 5'-Phosphoribosyl-N-formylglycinamide. 10-Formyltetrahydrofolate + 5'-Phosphoribosylglycinamide <=> Tetrahydrofolate + 5'-Phosphoribosyl-N-formylglycinamide (R04325, EC 2.1.2.2). Catalysed by phosphoribosylglycinamide formyltransferase 1: purN (LNM86_05240).
- 5'-Phosphoribosyl-N-formylglycinamide <=> 2-(Formamido)-N1-(5'-phosphoribosyl)acetamidine. ATP + 5'-Phosphoribosyl-N-formylglycinamide + L-Glutamine + H2O <=> ADP + Orthophosphate + 2-(Formamido)-N1-(5'-phosphoribosyl)acetamidine + L-Glutamate (R04463, EC 6.3.5.3). Catalysed by phosphoribosylformylglycinamidine synthase subunit PurS: purS (LNM86_05195); phosphoribosylformylglycinamidine synthase subunit PurQ / glutaminase: purQ; phosphoribosylformylglycinamidine synthase subunit PurL: purL (LNM86_05185).
- 2-(Formamido)-N1-(5'-phosphoribosyl)acetamidine <=> Aminoimidazole ribotide. ATP + 2-(Formamido)-N1-(5'-phosphoribosyl)acetamidine <=> ADP + Orthophosphate + Aminoimidazole ribotide (R04208, EC 6.3.3.1). Catalysed by phosphoribosylformylglycinamidine cyclo-ligase: purM (LNM86_05245).
- Aminoimidazole ribotide <=> 5-Carboxyamino-1-(5-phospho-D-ribosyl)imidazole. ATP + Aminoimidazole ribotide + HCO3- <=> ADP + Orthophosphate + 5-Carboxyamino-1-(5-phospho-D-ribosyl)imidazole (R07404, EC 6.3.4.18). Catalysed by 5-(carboxyamino)imidazole ribonucleotide synthase: LNM86_10020.
- 5-Carboxyamino-1-(5-phospho-D-ribosyl)imidazole <=> 1-(5-Phospho-D-ribosyl)-5-amino-4-imidazolecarboxylate (R07405, EC 5.4.99.18). Catalysed by 5-(carboxyamino)imidazole ribonucleotide mutase: purE (LNM86_10010).
- 1-(5-Phospho-D-ribosyl)-5-amino-4-imidazolecarboxylate <=> 1-(5'-Phosphoribosyl)-5-amino-4-(N-succinocarboxamide)-imidazole. ATP + 1-(5-Phospho-D-ribosyl)-5-amino-4-imidazolecarboxylate + L-Aspartate <=> ADP + Orthophosphate + 1-(5'-Phosphoribosyl)-5-amino-4-(N-succinocarboxamide)-imidazole (R04591, EC 6.3.2.6). Catalysed by phosphoribosylaminoimidazole-succinocarboxamide synthase: LNM86_05200.
- 1-(5'-Phosphoribosyl)-5-amino-4-(N-succinocarboxamide)-imidazole <=> 1-(5'-Phosphoribosyl)-5-amino-4-imidazolecarboxamide. 1-(5'-Phosphoribosyl)-5-amino-4-(N-succinocarboxamide)-imidazole <=> Fumarate + 1-(5'-Phosphoribosyl)-5-amino-4-imidazolecarboxamide (R04559, EC 4.3.2.2). Catalysed by adenylosuccinate lyase: purB (LNM86_05210).
- 1-(5'-Phosphoribosyl)-5-amino-4-imidazolecarboxamide <=> 1-(5'-Phosphoribosyl)-5-formamido-4-imidazolecarboxamide. 10-Formyltetrahydrofolate + 1-(5'-Phosphoribosyl)-5-amino-4-imidazolecarboxamide <=> Tetrahydrofolate + 1-(5'-Phosphoribosyl)-5-formamido-4-imidazolecarboxamide (R04560, EC 2.1.2.3). Catalysed by phosphoribosylaminoimidazolecarboxamide formyltransferase / IMP cyclohydrolase: purH.
- 2-Octaprenyl-6-methoxy-1,4-benzoquinone <=> 2-Octaprenyl-3-methyl-6-methoxy-1,4-benzoquinone. 2-Octaprenyl-6-methoxy-1,4-benzoquinone + S-Adenosyl-L-methionine <=> 2-Octaprenyl-3-methyl-6-methoxy-1,4-benzoquinone + S-Adenosyl-L-homocysteine (R04990). Catalysed by demethylmenaquinone methyltransferase / 2-methoxy-6-polyprenyl-1,4-benzoquinol methylase: ubiE.
- 2-Octaprenyl-3-methyl-5-hydroxy-6-methoxy-1,4-benzoquinone <=> Ubiquinone-8. 2-Octaprenyl-3-methyl-5-hydroxy-6-methoxy-1,4-benzoquinone + S-Adenosyl-L-methionine <=> Ubiquinone-8 + S-Adenosyl-L-homocysteine (R05614, EC 2.1.1.64). Catalysed by 2-polyprenyl-6-hydroxyphenyl methylase / 3-demethylubiquinone-9 3-methyltransferase: ubiG.
- UDP-glucose <=> D-Glucose 1-phosphate. UTP + D-Glucose 1-phosphate <=> Diphosphate + UDP-glucose (R00289, EC 2.7.7.9). Catalysed by UTP--glucose-1-phosphate uridylyltransferase: galU (LNM86_01075).
- Prephytoene diphosphate <=> all-trans-Phytoene + Diphosphate (R07270, EC 2.5.1.32). Catalysed by 15-cis-phytoene synthase: LNM86_02065.
- Enzyme N6-(dihydrolipoyl)lysine + NAD+ <=> Enzyme N6-(lipoyl)lysine + NADH + H+ (R07618, EC 1.8.1.4). Catalysed by dihydrolipoyl dehydrogenase: lpdA.

Other genes on the map
- ppdK (LNM86_03295): pyruvate, phosphate dikinase [K01006; EC 2.7.9.1]
- plsX (LNM86_05795): phosphate acyltransferase PlsX [K03621; EC 2.3.1.274]

Modules complete in this genome
- Shikimate pathway, phosphoenolpyruvate + erythrose-4P => chorismate (M00022)
- Threonine biosynthesis, aspartate => homoserine => threonine (M00018)

Related pathways
- Glycolysis / Gluconeogenesis; Citrate cycle (TCA cycle); Pentose phosphate pathway; Ubiquinone and other terpenoid-quinone biosynthesis; Arginine biosynthesis; Purine metabolism; Alanine, aspartate and glutamate metabolism; Glycine, serine and threonine metabolism; Monobactam biosynthesis; Cysteine and methionine metabolism; Valine, leucine and isoleucine degradation; Valine, leucine and isoleucine biosynthesis; Lysine biosynthesis; Carbapenem biosynthesis; Histidine metabolism; Tryptophan metabolism; Phenylalanine, tyrosine and tryptophan biosynthesis; Novobiocin biosynthesis; Cyanoamino acid metabolism; Starch and sucrose metabolism; Streptomycin biosynthesis; Glycerophospholipid metabolism; Glyoxylate and dicarboxylate metabolism; Butanoate metabolism; Riboflavin metabolism; Pantothenate and CoA biosynthesis; Porphyrin metabolism; Terpenoid backbone biosynthesis; Carotenoid biosynthesis; Biosynthesis of various plant secondary metabolites
